Fatty acid elongation in Saccharomyces cerevisiae
Subsystem of Saccharomyces cerevisiae-O-971.6734299392424 (SandraCastilloPriego/CarveFungi), a genome-scale metabolic model of Saccharomyces cerevisiae. It holds 3 reactions.
The model file names no subsystems; reactions are grouped by the subsystem or pathway that their identifiers have in BiGG, VMH, KEGG or MetaCyc, so a group may be only a fragment of its pathway.

reaction | equation | compartment | EC | gene rule | PMID
palmitoyl-CoA hydrolase (3.1.2.2|3.1.2.22) | H2O + palmitoyl-CoA(4-) → coenzyme A(4-) + H+ + palmitate | peroxisome | 3.1.2.2, 3.1.2.22 | - | -
palmitoyl-CoA hydrolase (3.1.2.2|3.1.2.22) | (3Z)-octenoyl-CoA + H2O → (3Z)-octenoate + coenzyme A(4-) + H+ | cytosol | 3.1.2.2, 3.1.2.22 | - | -
palmitoyl-CoA hydrolase (3.1.2.2|3.1.2.22) | (3Z)-octenoyl-CoA + H2O → (3Z)-octenoate + coenzyme A(4-) + H+ | peroxisome | 3.1.2.2, 3.1.2.22 | - | -